A KEGG organism pathway
Organism: Neodiprion virginianus (Eukaryotes > Animals > Insects > Hymenoptera)
Genes are placed on KEGG's reference pathway by orthology. The organism may not use every step.
Only part of this genome's gene assignments is listed here. (part 7 of 8)

## Further reactions
  S-Formylglutathione <=> Formate. S-Formylglutathione + H2O <=> Formate + Glutathione (R00527, EC 3.1.2.12). Catalysed by S-formylglutathione hydrolase: 124302521.
  (GlcNAc)2 (Man)5 (Asn)1 <=> (GlcNAc)3 (Man)5 (Asn)1. UDP-N-acetyl-D-glucosamine + G00012 <=> UDP + G00013 (R05983, EC 2.4.1.101). Catalysed by alpha-1,3-mannosyl-glycoprotein beta-1,2-N-acetylglucosaminyltransferase: Mgat1 (124303744).
  (GalNAc)2 (GlcA)1 (S)2 <=> DWA-2. G12336 + H2O <=> DWA-2 + N-Acetylgalactosamine 4-sulfate (R07825, EC 3.2.1.35). Catalysed by hyaluronoglucosaminidase: 124307165.
  Molybdoenzyme molybdenum cofactor <=> Thio-molybdenum cofactor. Molybdoenzyme molybdenum cofactor + L-Cysteine + Reduced acceptor + H+ <=> Thio-molybdenum cofactor + L-Alanine + H2O + Acceptor (R11583, EC 2.8.1.9). Catalysed by molybdenum cofactor sulfurtransferase: mal (124302297).
  Dopamine <=> 3,4-Dihydroxyphenylacetaldehyde. Dopamine + H2O + Oxygen <=> 3,4-Dihydroxyphenylacetaldehyde + Ammonia + Hydrogen peroxide (R04300, EC 1.4.3.4). Catalysed by monoamine oxidase: 124299191.
  3-Methoxytyramine <=> 3-Methoxy-4-hydroxyphenylacetaldehyde. 3-Methoxytyramine + H2O + Oxygen <=> 3-Methoxy-4-hydroxyphenylacetaldehyde + Hydrogen peroxide + Ammonia (R04890, EC 1.4.3.4). Catalysed by monoamine oxidase: 124299191.
  3-Methoxy-4-hydroxyphenylacetaldehyde <=> Homovanillate. 3-Methoxy-4-hydroxyphenylacetaldehyde + NAD+ + H2O <=> Homovanillate + NADH + H+ (R04888, EC 1.2.1.5). Catalysed by aldehyde dehydrogenase (NAD(P)+): Aldh-III.
  3-Methoxy-4-hydroxyphenylacetaldehyde <=> Homovanillate. 3-Methoxy-4-hydroxyphenylacetaldehyde + NADP+ + H2O <=> Homovanillate + NADPH + H+ (R04889, EC 1.2.1.5). Catalysed by aldehyde dehydrogenase (NAD(P)+): Aldh-III.
  gamma-L-Glutamyl-L-cysteine <=> 5-Oxoproline + L-Cysteine (R02743, EC 4.3.2.9). Catalysed by gamma-glutamylcyclotransferase: 124309443.
  5-Oxoproline <=> L-Glutamate. ATP + 5-Oxoproline + 2 H2O <=> ADP + Orthophosphate + L-Glutamate (R00251, EC 3.5.2.9). Catalysed by 5-oxoprolinase (ATP-hydrolysing): 124299850.
  Propanoate <=> Propanoyl-CoA. ATP + Propanoate + CoA <=> AMP + Diphosphate + Propanoyl-CoA (R00925, EC 6.2.1.1, 6.2.1.17). Catalysed by acetyl-CoA synthetase: AcCoAS; propionyl-CoA synthetase: 124309216.
  D-Tagatose 6-phosphate <=> D-Tagatose 1,6-bisphosphate. D-Tagatose 6-phosphate + ATP <=> D-Tagatose 1,6-bisphosphate + ADP (R03236, EC 2.7.1.11). Catalysed by 6-phosphofructokinase 1: Pfk.
  D-Tagatose 6-phosphate <=> D-Tagatose 1,6-bisphosphate. CTP + D-Tagatose 6-phosphate <=> CDP + D-Tagatose 1,6-bisphosphate (R03237, EC 2.7.1.11). Catalysed by 6-phosphofructokinase 1: Pfk.
  D-Tagatose 6-phosphate <=> D-Tagatose 1,6-bisphosphate. UTP + D-Tagatose 6-phosphate <=> UDP + D-Tagatose 1,6-bisphosphate (R03238, EC 2.7.1.11). Catalysed by 6-phosphofructokinase 1: Pfk.
  D-Tagatose 6-phosphate <=> D-Tagatose 1,6-bisphosphate. ITP + D-Tagatose 6-phosphate <=> IDP + D-Tagatose 1,6-bisphosphate (R03239, EC 2.7.1.11). Catalysed by 6-phosphofructokinase 1: Pfk.
  D-myo-Inositol 1,4,5-trisphosphate <=> 1D-myo-Inositol 1,4-bisphosphate. D-myo-Inositol 1,4,5-trisphosphate + H2O <=> 1D-myo-Inositol 1,4-bisphosphate + Orthophosphate (R03394, EC 3.1.3.56). Catalysed by inositol polyphosphate 5-phosphatase INPP5J/K: 124305202.
  1D-myo-Inositol 1,4-bisphosphate <=> myo-Inositol 4-phosphate. 1D-myo-Inositol 1,4-bisphosphate + H2O <=> myo-Inositol 4-phosphate + Orthophosphate (R03393, EC 3.1.3.57). Catalysed by inositol polyphosphate 1-phosphatase: Ipp.
  myo-Inositol 4-phosphate <=> myo-Inositol. myo-Inositol 4-phosphate + H2O <=> myo-Inositol + Orthophosphate (R01186, EC 3.1.3.25). Catalysed by myo-inositol-1(or 4)-monophosphatase: 124300751.
  D-myo-Inositol 1,4,5-trisphosphate <=> 1D-myo-Inositol 1,3,4,5-tetrakisphosphate. 1D-myo-Inositol 1,3,4,5-tetrakisphosphate + H2O <=> D-myo-Inositol 1,4,5-trisphosphate + Orthophosphate (R03434, EC 3.1.3.62). Catalysed by multiple inositol-polyphosphate phosphatase / 2,3-bisphosphoglycerate 3-phosphatase: 124301186, 124308846.
  1D-myo-Inositol 1,3,4,5-tetrakisphosphate <=> 1D-myo-Inositol 1,3,4-trisphosphate. ATP + 1D-myo-Inositol 1,3,4-trisphosphate <=> ADP + 1D-myo-Inositol 1,3,4,5-tetrakisphosphate (R03428, EC 2.7.1.159). Catalysed by inositol-1,3,4-trisphosphate 5/6-kinase / inositol-tetrakisphosphate 1-kinase: 124307535.
  D-myo-Inositol 1,4,5-trisphosphate <=> 1D-myo-Inositol 1,4,5,6-tetrakisphosphate. ATP + D-myo-Inositol 1,4,5-trisphosphate <=> ADP + 1D-myo-Inositol 1,4,5,6-tetrakisphosphate (R05800, EC 2.7.1.151). Catalysed by inositol-polyphosphate multikinase: Ipk2.
  1D-myo-Inositol 1,4,5,6-tetrakisphosphate <=> 1D-myo-Inositol 1,3,4,5,6-pentakisphosphate. ATP + 1D-myo-Inositol 1,4,5,6-tetrakisphosphate <=> ADP + 1D-myo-Inositol 1,3,4,5,6-pentakisphosphate (R05801, EC 2.7.1.151). Catalysed by inositol-polyphosphate multikinase: Ipk2.
  4-Aminobutyraldehyde <=> 4-Aminobutanoate. 4-Aminobutyraldehyde + NADP+ + H2O <=> 4-Aminobutanoate + NADPH + H+ (R01986, EC 1.2.1.3). Catalysed by aldehyde dehydrogenase family 7 member A1: Aldh7A1.
  4-Aminobutyraldehyde <=> 4-Aminobutanoate. 4-Aminobutyraldehyde + NAD+ + H2O <=> 4-Aminobutanoate + NADH + H+ (R02549, EC 1.2.1.3). Catalysed by aldehyde dehydrogenase family 7 member A1: Aldh7A1.
  Spermidine <=> Spermine. S-Adenosylmethioninamine + Spermidine <=> 5'-Methylthioadenosine + Spermine (R02869, EC 2.5.1.22). Catalysed by spermine synthase: Sms (124307559).
  5-Hydroxy-N-formylkynurenine <=> 5-Hydroxykynurenine. 5-Hydroxy-N-formylkynurenine + H2O <=> 5-Hydroxykynurenine + Formate (R04911, EC 3.5.1.9). Catalysed by arylformamidase: KFase.
  L-Noradrenaline <=> 3,4-Dihydroxymandelaldehyde. L-Noradrenaline + H2O + Oxygen <=> 3,4-Dihydroxymandelaldehyde + Ammonia + Hydrogen peroxide (R02532, EC 1.4.3.4). Catalysed by monoamine oxidase: 124299191.
  3,4-Dihydroxymandelaldehyde <=> L-Adrenaline. L-Adrenaline + H2O + Oxygen <=> 3,4-Dihydroxymandelaldehyde + Methylamine + Hydrogen peroxide (R02919, EC 1.4.3.4). Catalysed by monoamine oxidase: 124299191.
  L-Metanephrine <=> 3-Methoxy-4-hydroxyphenylglycolaldehyde. L-Metanephrine + H2O + Oxygen <=> 3-Methoxy-4-hydroxyphenylglycolaldehyde + Hydrogen peroxide + Methylamine (R04894, EC 1.4.3.4). Catalysed by monoamine oxidase: 124299191.
  3-Methoxy-4-hydroxyphenylglycolaldehyde <=> 3-Methoxy-4-hydroxymandelate. 3-Methoxy-4-hydroxyphenylglycolaldehyde + NAD+ + H2O <=> 3-Methoxy-4-hydroxymandelate + NADH + H+ (R04891, EC 1.2.1.5). Catalysed by aldehyde dehydrogenase (NAD(P)+): Aldh-III.
  3-Methoxy-4-hydroxyphenylglycolaldehyde <=> 3-Methoxy-4-hydroxymandelate. 3-Methoxy-4-hydroxyphenylglycolaldehyde + NADP+ + H2O <=> 3-Methoxy-4-hydroxymandelate + NADPH + H+ (R04892, EC 1.2.1.5). Catalysed by aldehyde dehydrogenase (NAD(P)+): Aldh-III.
  3,4-Dihydroxymandelaldehyde <=> 3,4-Dihydroxyphenylethyleneglycol. 3,4-Dihydroxyphenylethyleneglycol + NAD+ <=> 3,4-Dihydroxymandelaldehyde + NADH + H+ (R04880, EC 1.1.1.1). Catalysed by S-(hydroxymethyl)glutathione dehydrogenase / alcohol dehydrogenase: Fdh.
  3,4-Dihydroxymandelaldehyde <=> 3,4-Dihydroxymandelate. 3,4-Dihydroxymandelaldehyde + NAD+ + H2O <=> 3,4-Dihydroxymandelate + NADH + H+ (R04882, EC 1.2.1.5). Catalysed by aldehyde dehydrogenase (NAD(P)+): Aldh-III.
  3,4-Dihydroxymandelaldehyde <=> 3,4-Dihydroxymandelate. 3,4-Dihydroxymandelaldehyde + NADP+ + H2O <=> 3,4-Dihydroxymandelate + NADPH + H+ (R04883, EC 1.2.1.5). Catalysed by aldehyde dehydrogenase (NAD(P)+): Aldh-III.
  L-Normetanephrine <=> 3-Methoxy-4-hydroxyphenylglycolaldehyde. L-Normetanephrine + H2O + Oxygen <=> 3-Methoxy-4-hydroxyphenylglycolaldehyde + Ammonia + Hydrogen peroxide (R04893, EC 1.4.3.4). Catalysed by monoamine oxidase: 124299191.
  L-Glutamate 5-semialdehyde <=> L-Glutamate. L-Glutamate 5-semialdehyde + NAD+ + H2O <=> L-Glutamate + NADH + H+ (R00245, EC 1.2.1.88). Catalysed by 1-pyrroline-5-carboxylate dehydrogenase: P5CDh1.
  3'-Phosphoadenylyl sulfate <=> Adenylyl sulfate. 3'-Phosphoadenylyl sulfate + H2O <=> Adenylyl sulfate + Orthophosphate (R00508, EC 3.1.3.7). Catalysed by 3'(2'), 5'-bisphosphate nucleotidase: 124308605; Golgi-resident PAP phosphatase: 124306913.
  D-Galactose <=> Galactitol. D-Galactose + NADH + H+ <=> Galactitol + NAD+ (R01093, EC 1.1.1.21). Catalysed by aldehyde reductase: 124308071, 124308072.
  D-Galactose <=> Galactitol. D-Galactose + NADPH + H+ <=> Galactitol + NADP+ (R01095, EC 1.1.1.21). Catalysed by aldehyde reductase: 124308071, 124308072.
  Lactose <=> alpha-D-Glucose + D-Galactose. Lactose + H2O <=> alpha-D-Glucose + D-Galactose (R01678, EC 3.2.1.23). Catalysed by beta-galactosidase: 124299277.
  1-Alkyl-2-acylglycerol <=> 1-Alkyl-2-acylglycerophosphoethanolamine. CDP-ethanolamine + 1-Alkyl-2-acylglycerol <=> CMP + 1-Alkyl-2-acylglycerophosphoethanolamine (R06364, EC 2.7.8.1). Catalysed by ethanolaminephosphotransferase: 124299846; choline/ethanolamine phosphotransferase: bbc.
  sn-Glycerol 3-phosphate <=> Glycerol. ATP + Glycerol <=> ADP + sn-Glycerol 3-phosphate (R00847, EC 2.7.1.30). Catalysed by glycerol kinase: Gk2 (124305215).
  sn-Glycerol 3-phosphate <=> Glycerone phosphate. sn-Glycerol 3-phosphate + FAD <=> Glycerone phosphate + FADH2 (R00848, EC 1.1.5.3). Catalysed by glycerol-3-phosphate dehydrogenase: Gpo1 (124304320).
  Acylglycerone phosphate <=> O-Alkylglycerone phosphate. Acylglycerone phosphate + Long-chain alcohol <=> O-Alkylglycerone phosphate + Long-chain acid anion (R04311, EC 2.5.1.26). Catalysed by alkyldihydroxyacetonephosphate synthase: Agps (124301185).
  1-Alkyl-2-acetyl-sn-glycerol <=> 2-Acetyl-1-alkyl-sn-glycero-3-phosphocholine. CDP-choline + 1-Alkyl-2-acetyl-sn-glycerol <=> CMP + 2-Acetyl-1-alkyl-sn-glycero-3-phosphocholine (R04321, EC 2.7.8.2). Catalysed by choline/ethanolamine phosphotransferase: bbc.
  2-Acetyl-1-alkyl-sn-glycero-3-phosphocholine <=> 1-Organyl-2-lyso-sn-glycero-3-phosphocholine. Acetyl-CoA + 1-Organyl-2-lyso-sn-glycero-3-phosphocholine <=> CoA + 2-Acetyl-1-alkyl-sn-glycero-3-phosphocholine (R03437, EC 2.3.1.67). Catalysed by lysophosphatidylcholine acyltransferase / lyso-PAF acetyltransferase: LPCAT (124298713).
  1-Organyl-2-lyso-sn-glycero-3-phosphocholine <=> 1-Radyl-2-acyl-sn-glycero-3-phosphocholine. Acyl-CoA + 1-Organyl-2-lyso-sn-glycero-3-phosphocholine <=> CoA + 1-Radyl-2-acyl-sn-glycero-3-phosphocholine (R03438, EC 2.3.1.23). Catalysed by lysophosphatidylcholine acyltransferase / lyso-PAF acetyltransferase: LPCAT.
  1-Organyl-2-lyso-sn-glycero-3-phosphocholine <=> 1-Radyl-2-acyl-sn-glycero-3-phosphocholine. 1-Radyl-2-acyl-sn-glycero-3-phosphocholine + H2O <=> 1-Organyl-2-lyso-sn-glycero-3-phosphocholine + Carboxylate (R07387, EC 3.1.1.4). Catalysed by secretory phospholipase A2: 124302351; calcium-independent phospholipase A2: 124304350.
  2-Acetyl-1-alkyl-sn-glycero-3-phosphocholine <=> 1-Organyl-2-lyso-sn-glycero-3-phosphocholine. 2-Acetyl-1-alkyl-sn-glycero-3-phosphocholine + H2O <=> 1-Organyl-2-lyso-sn-glycero-3-phosphocholine + Acetate (R04452, EC 3.1.1.47). Catalysed by platelet-activating factor acetylhydrolase IB subunit alpha: Lis-1 (124304555).
  1,2-Diacyl-sn-glycerol <=> Phosphatidate. ATP + 1,2-Diacyl-sn-glycerol <=> ADP + Phosphatidate (R02240, EC 2.7.1.107). Catalysed by diacylglycerol kinase (ATP): rdgA (124307262).
  N-Acetyl-D-glucosamine 6-phosphate <=> D-Glucosamine 6-phosphate. N-Acetyl-D-glucosamine 6-phosphate + H2O <=> D-Glucosamine 6-phosphate + Acetate (R02059, EC 3.5.1.25). Catalysed by N-acetylglucosamine-6-phosphate deacetylase: 124307571.
  cis-4-Hydroxy-D-proline <=> 1-Pyrroline-4-hydroxy-2-carboxylate. cis-4-Hydroxy-D-proline + Oxygen <=> 1-Pyrroline-4-hydroxy-2-carboxylate + Hydrogen peroxide (R04221, EC 1.4.3.3). Catalysed by D-amino-acid oxidase: Daao2.
  3-(Methylthio)propanoate <=> 1,2-Dihydroxy-5-(methylthio)pent-1-en-3-one. 1,2-Dihydroxy-5-(methylthio)pent-1-en-3-one + Oxygen <=> 3-(Methylthio)propanoate + Formate + CO (R07363, EC 1.13.11.53). Catalysed by 1,2-dihydroxy-3-keto-5-methylthiopentene dioxygenase: Adi1.
  Phytic acid <=> 1-Diphosinositol pentakisphosphate. ATP + Phytic acid <=> ADP + 1-Diphosinositol pentakisphosphate (R05799, EC 2.7.4.24). Catalysed by inositol-hexakisphosphate/diphosphoinositol-pentakisphosphate 1-kinase: l(1)G0196 (124301923).
  1-Diphosinositol pentakisphosphate <=> 1D-myo-Inositol 1,5-bis(diphosphate) 2,3,4,6-tetrakisphosphate. ATP + 1-Diphosinositol pentakisphosphate <=> ADP + 1D-myo-Inositol 1,5-bis(diphosphate) 2,3,4,6-tetrakisphosphate (R10548, EC 2.7.4.21). Catalysed by inositol-hexakisphosphate 5-kinase: Ip6k (124305965).
  Phytic acid <=> 5-PP-InsP5. ATP + Phytic acid <=> ADP + 5-PP-InsP5 (R09087, EC 2.7.4.21). Catalysed by inositol-hexakisphosphate 5-kinase: Ip6k.
  5-PP-InsP5 <=> 1D-myo-Inositol 1,5-bis(diphosphate) 2,3,4,6-tetrakisphosphate. ATP + 5-PP-InsP5 <=> ADP + 1D-myo-Inositol 1,5-bis(diphosphate) 2,3,4,6-tetrakisphosphate (R08964, EC 2.7.4.24). Catalysed by inositol-hexakisphosphate/diphosphoinositol-pentakisphosphate 1-kinase: l(1)G0196.
  1-Acylglycerol <=> 1-Acyl-sn-glycerol 3-phosphate. ATP + 1-Acylglycerol <=> ADP + 1-Acyl-sn-glycerol 3-phosphate (R02757, EC 2.7.1.94). Catalysed by acylglycerol kinase: Mulk (124300282).
  1-Acylglycerol <=> 1,2-Diacyl-sn-glycerol. Acyl-CoA + 1-Acylglycerol <=> CoA + 1,2-Diacyl-sn-glycerol (R03755, EC 2.3.1.22). Catalysed by 2-acylglycerol O-acyltransferase 1: 124307714.
  1-Acylglycerol <=> 1,2-Diacyl-sn-glycerol. 2,3-Dehydroacyl-CoA + 1-Acylglycerol <=> CoA + 1,2-Diacyl-sn-glycerol (R03756, EC 2.3.1.22). Catalysed by 2-acylglycerol O-acyltransferase 1: 124307714.
  Globotriaosylceramide <=> Globoside. H2O + Globoside <=> N-Acetyl-D-galactosamine + Globotriaosylceramide (R05963, EC 3.2.1.52). Catalysed by hexosaminidase: Hexo1.
  Globoside <=> IV4-alpha-Gal-Gb4Cer. UDP-D-galactose + Globoside <=> UDP + IV4-alpha-Gal-Gb4Cer (R11376, EC 2.4.1.228). Catalysed by lactosylceramide 4-alpha-galactosyltransferase: 124297111.
  NORint <=> NOR2 antigen. UDP-D-galactose + NORint <=> UDP + NOR2 antigen (R11377, EC 2.4.1.228). Catalysed by lactosylceramide 4-alpha-galactosyltransferase: 124297111.
  GM2 <=> GM1. GM1 + H2O <=> GM2 + D-Galactose (R06010, EC 3.2.1.23). Catalysed by beta-galactosidase: 124299277.
  GM3 <=> GM2. GM2 + H2O <=> GM3 + N-Acetyl-D-galactosamine (R06004, EC 3.2.1.52). Catalysed by hexosaminidase: Hexo1.
  Phosphatidylethanolamine <=> Phosphatidate. Phosphatidylethanolamine + H2O <=> Ethanolamine + Phosphatidate (R02051, EC 3.1.4.4). Catalysed by phospholipase D1/2: Pld; phospholipase D3/4: 124303533.
  CDP-diacylglycerol <=> Phosphatidylglycerophosphate. CDP-diacylglycerol + sn-Glycerol 3-phosphate <=> CMP + Phosphatidylglycerophosphate (R01801, EC 2.7.8.5). Catalysed by CDP-diacylglycerol---glycerol-3-phosphate 3-phosphatidyltransferase: PGS1 (124308631).
  CDP-diacylglycerol + Phosphatidylglycerol <=> Cardiolipin. Phosphatidylglycerol + CDP-diacylglycerol <=> Cardiolipin + CMP (R02030, EC 2.7.8.41). Catalysed by cardiolipin synthase (CMP-forming): CLS (124309196).
  D-Glucose 6-phosphate <=> D-Glucose. ATP + D-Glucose <=> ADP + D-Glucose 6-phosphate (R00299, EC 2.7.1.1). Catalysed by hexokinase: 124303044, Hex-A.
  D-Glucose 6-phosphate <=> D-Glucose. D-Glucose 6-phosphate + H2O <=> D-Glucose + Orthophosphate (R00303, EC 3.1.3.9). Catalysed by glucose-6-phosphatase: 124302402.
  D-Glucose 6-phosphate <=> D-Fructose 6-phosphate (R00771, EC 5.3.1.9). Catalysed by glucose-6-phosphate isomerase: Pgi.
  D-Glucose 6-phosphate <=> 1D-myo-Inositol 3-phosphate (R07324, EC 5.5.1.4). Catalysed by myo-inositol-1-phosphate synthase: Inos (124297462).
  D-Ornithine <=> 5-Amino-2-oxopentanoic acid. D-Ornithine + H2O + Oxygen <=> 5-Amino-2-oxopentanoic acid + Ammonia + Hydrogen peroxide (R02457, EC 1.4.3.3). Catalysed by D-amino-acid oxidase: Daao2.
  Lactosylceramide <=> Glucosylceramide. Lactosylceramide + H2O <=> Glucosylceramide + D-Galactose (R03355, EC 3.2.1.23). Catalysed by beta-galactosidase: 124299277.
  Lactosylceramide sulfate <=> Gangliotriaosylceramide-II3 sulfate. Gangliotriaosylceramide-II3 sulfate + H2O <=> Lactosylceramide sulfate + N-Acetyl-D-galactosamine (R12963, EC 3.2.1.52). Catalysed by hexosaminidase: Hexo1.
  Glutathione <=> Cys-Gly. Glutathione + H2O <=> Cys-Gly + L-Glutamate (R00494, EC 3.4.19.13). Catalysed by gamma-glutamyltranspeptidase / glutathione hydrolase / leukotriene-C4 hydrolase: 124305899.
  Cys-Gly <=> Glycine + L-Cysteine. Cys-Gly + H2O <=> L-Cysteine + Glycine (R00899, EC 3.4.11.1, 3.4.11.2). Catalysed by leucyl aminopeptidase: Dip-B (124299864); aminopeptidase N: 124297588, 124297687, 124297688, 124298088, superdeath (124299058), 124302805.
  Glutathione <=> (5-L-Glutamyl)-L-amino acid. Glutathione + L-Amino acid <=> Cys-Gly + (5-L-Glutamyl)-L-amino acid (R01262, EC 2.3.2.2). Catalysed by gamma-glutamyltranspeptidase / glutathione hydrolase / leukotriene-C4 hydrolase: 124305899.
  (5-L-Glutamyl)-L-amino acid <=> 5-Oxoproline. (5-L-Glutamyl)-L-amino acid <=> 5-Oxoproline + L-Amino acid (R03749, EC 4.3.2.9). Catalysed by gamma-glutamylcyclotransferase: 124309443.
  Glutathione <=> R-S-Glutathione. RX + Glutathione <=> Halide + R-S-Glutathione (R03522, EC 2.5.1.18). Catalysed by prostaglandin-H2 D-isomerase / glutathione transferase: 124304623, 124308025.
  R-S-Glutathione <=> R-S-Cysteinylglycine. R-S-Glutathione + H2O <=> R-S-Cysteinylglycine + L-Glutamate (R03916, EC 2.3.2.2). Catalysed by gamma-glutamyltranspeptidase / glutathione hydrolase / leukotriene-C4 hydrolase: 124305899.
  R-S-Cysteinylglycine <=> S-Substituted L-cysteine. R-S-Cysteinylglycine + H2O <=> S-Substituted L-cysteine + Glycine (R04951, EC 3.4.11.1, 3.4.11.2). Catalysed by leucyl aminopeptidase: Dip-B; aminopeptidase N: 124297588, 124297687, 124297688, 124298088, superdeath, 124302805.
  Glutathione disulfide <=> Glutathione. Insulin + 2 Glutathione <=> Reduced insulin + Glutathione disulfide (R02824, EC 1.8.4.2). Catalysed by protein-disulfide reductase (glutathione): 124304770.
  Glutathione disulfide <=> Glutathione. Lipid hydroperoxide + 2 Glutathione <=> Lipid + Glutathione disulfide + 2 H2O (R03167, EC 1.11.1.12). Catalysed by phospholipid-hydroperoxide glutathione peroxidase: 124309201.
  Glutathione disulfide <=> Glutathione. Protein dithiol + Glutathione disulfide <=> Protein disulfide + 2 Glutathione (R03915, EC 1.8.4.2). Catalysed by protein-disulfide reductase (glutathione): 124304770.
  Glutathione disulfide <=> Glutathione. 2 Glutathione + ROOH <=> Glutathione disulfide + H2O + ROH (R12578, EC 1.11.1.27). Catalysed by peroxiredoxin 6: Prx6a.
  Lc4Cer <=> IV2Fuc-Lc4Cer. GDP-L-fucose + Lc4Cer <=> GDP + IV2Fuc-Lc4Cer (R06156, EC 2.4.1.69). Catalysed by galactoside 2-L-fucosyltransferase 1/2: 124307120.
  (Gal)3 (Glc)1 (GlcNAc)1 (Cer)1 <=> Type IB glycolipid. GDP-L-fucose + G00038 <=> GDP + Type IB glycolipid (R06170, EC 2.4.1.69). Catalysed by galactoside 2-L-fucosyltransferase 1/2: 124307120.
  IV3Gala-nLc4-Cer <=> Type II B antigen. GDP-L-fucose + IV3Gala-nLc4-Cer <=> GDP + Type II B antigen (R06027, EC 2.4.1.-). Catalysed by galactoside 2-L-fucosyltransferase 1/2: 124307120.
  Paragloboside <=> IV2Fuc-nLc4Cer. GDP-L-fucose + Paragloboside <=> GDP + IV2Fuc-nLc4Cer (R06024, EC 2.4.1.69). Catalysed by galactoside 2-L-fucosyltransferase 1/2: 124307120.
  Paragloboside <=> IV4Gala-nLc4-Cer. UDP-D-galactose + Paragloboside <=> UDP + IV4Gala-nLc4-Cer (R11375, EC 2.4.1.228). Catalysed by lactosylceramide 4-alpha-galactosyltransferase: 124297111.
  Dolichyl diphosphate <=> Dolichyl phosphate. Dolichyl diphosphate + H2O <=> Dolichyl phosphate + Orthophosphate (R01004, EC 3.6.1.43). Catalysed by dolichyldiphosphatase: 124298439.
  Pyridoxal <=> Pyridoxal phosphate. Pyridoxal phosphate + H2O <=> Pyridoxal + Orthophosphate (R00173, EC 3.1.3.74). Catalysed by pyridoxal phosphate phosphatase PHOSPHO2: 124303949.
  L-Asparagine <=> L-Aspartate. L-Asparagine + H2O <=> L-Aspartate + Ammonia (R00485, EC 3.5.1.1). Catalysed by L-asparaginase / beta-aspartyl-peptidase: 124306177.
  L-Asparagine <=> L-Aspartate. ATP + L-Aspartate + L-Glutamine + H2O <=> AMP + Diphosphate + L-Asparagine + L-Glutamate (R00578, EC 6.3.5.4). Catalysed by asparagine synthase (glutamine-hydrolysing): AsnS (124302326).
  IDP <=> IMP. IDP + H2O <=> IMP + Orthophosphate (R00961, EC 3.6.1.6). Catalysed by ectonucleoside triphosphate diphosphohydrolase 5/6: 124307096; soluble calcium-activated nucleotidase 1: 124308408.
  ITP <=> IMP. ITP + H2O <=> IMP + Diphosphate (R00720, EC 3.6.1.66). Catalysed by XTP/dITP diphosphohydrolase: 124299183.
  ITP <=> IDP. ATP + IDP <=> ADP + ITP (R00722, EC 2.7.4.6). Catalysed by nucleoside-diphosphate kinase: awd, nmdyn-D7, 124303270.
  Ethanol <=> Acetaldehyde. Ethanol + NAD+ <=> Acetaldehyde + NADH + H+ (R00754, EC 1.1.1.1). Catalysed by S-(hydroxymethyl)glutathione dehydrogenase / alcohol dehydrogenase: Fdh.
  D-Sorbitol <=> D-Fructose. D-Sorbitol + NAD+ <=> D-Fructose + NADH + H+ (R00875, EC 1.1.1.14). Catalysed by L-iditol 2-dehydrogenase: 124300837.
  P1,P4-Bis(5'-uridyl) tetraphosphate <=> UTP. P1,P4-Bis(5'-uridyl) tetraphosphate + H2O <=> UTP + UMP (R00969, EC 3.6.1.17). Catalysed by bis(5'-nucleosidyl)-tetraphosphatase: Apf.
  Dolichyl phosphate D-mannose <=> GDP-mannose + Dolichyl phosphate. GDP-mannose + Dolichyl phosphate <=> GDP + Dolichyl phosphate D-mannose (R01009, EC 2.4.1.83). Catalysed by dolichol-phosphate mannosyltransferase: Dpm1 (124300973); dolichol-phosphate mannosyltransferase subunit 3: Dpm3 (124296768).
  D-Ribose <=> D-Ribose 5-phosphate. ATP + D-Ribose <=> ADP + D-Ribose 5-phosphate (R01051, EC 2.7.1.15). Catalysed by ribokinase: 124304704.
  ADP-ribose <=> D-Ribose 5-phosphate. ADP-ribose + H2O <=> AMP + D-Ribose 5-phosphate (R01054, EC 3.6.1.13). Catalysed by ADP-ribose diphosphatase: 124299844.
  Histamine <=> L-Histidine. L-Histidine <=> Histamine + CO2 (R01167, EC 4.1.1.22). Catalysed by histidine decarboxylase: Hdc (124303132).
  P1,P4-Bis(5'-guanosyl) tetraphosphate <=> GTP. P1,P4-Bis(5'-guanosyl) tetraphosphate + H2O <=> GTP + GMP (R01232, EC 3.6.1.17). Catalysed by bis(5'-nucleosidyl)-tetraphosphatase: Apf.
  Acyl-[acyl-carrier protein] <=> trans-2,3-Dehydroacyl-[acyl-carrier protein]. Acyl-[acyl-carrier protein] + NADP+ <=> trans-2,3-Dehydroacyl-[acyl-carrier protein] + NADPH + H+ (R01404, EC 1.3.1.-). Catalysed by fatty acid synthase, animal type: FASN1; mitochondrial enoyl-[acyl-carrier protein] reductase / trans-2-enoyl-CoA reductase: 124306840.
  D-Xylose <=> D-Xylonolactone. D-Xylose + NADP+ <=> D-Xylonolactone + NADPH + H+ (R01430, EC 1.1.1.179). Catalysed by dihydrodiol dehydrogenase / D-xylose 1-dehydrogenase (NADP): 124299902.
  D-Xylose <=> Xylitol. Xylitol + NADP+ <=> D-Xylose + NADPH + H+ (R01431, EC 1.1.1.21). Catalysed by aldehyde reductase: 124308071, 124308072.
  Cob(I)alamin <=> Cobamide coenzyme. ATP + Cob(I)alamin <=> Triphosphate + Cobamide coenzyme (R01492, EC 2.5.1.17). Catalysed by cob(I)alamin adenosyltransferase: 124305280.
  Deoxycytidine <=> dCMP. dCMP + H2O <=> Deoxycytidine + Orthophosphate (R01664, EC 3.1.3.5, 3.1.3.89). Catalysed by 5'-nucleotidase: Nt5b; 5'-deoxynucleotidase: 124304163; 5'-nucleotidase: 124307201.
  Deoxycytidine <=> dCMP. ATP + Deoxycytidine <=> ADP + dCMP (R01666, EC 2.7.1.145). Catalysed by deoxynucleoside kinase: dnk.
  (R)-S-Lactoylglutathione <=> (R)-Lactate. (R)-S-Lactoylglutathione + H2O <=> Glutathione + (R)-Lactate (R01736, EC 3.1.2.6). Catalysed by hydroxyacylglutathione hydrolase: 124297120.
  D-Sorbitol <=> alpha-D-Glucose. D-Sorbitol + NADP+ <=> alpha-D-Glucose + NADPH + H+ (R01787, EC 1.1.1.21). Catalysed by aldehyde reductase: 124308071, 124308072.
  Sedoheptulose <=> Sedoheptulose 7-phosphate. ATP + Sedoheptulose <=> ADP + Sedoheptulose 7-phosphate (R01844, EC 2.7.1.14). Catalysed by sedoheptulokinase: 124303785.
  D-Glucosamine <=> D-Glucosamine 6-phosphate. ATP + D-Glucosamine <=> ADP + D-Glucosamine 6-phosphate (R01961, EC 2.7.1.1). Catalysed by hexokinase: 124303044, Hex-A.
  Imidazole-4-acetaldehyde <=> Imidazole-4-acetate. Imidazole-4-acetaldehyde + NAD+ + H2O <=> Imidazole-4-acetate + NADH + H+ (R04065, EC 1.2.1.3). Catalysed by aldehyde dehydrogenase family 7 member A1: Aldh7A1.
  N-Methylhistamine <=> Methylimidazole acetaldehyde. N-Methylhistamine + H2O + Oxygen <=> Methylimidazole acetaldehyde + Ammonia + Hydrogen peroxide (R04674, EC 1.4.3.4). Catalysed by monoamine oxidase: 124299191.
  Methylimidazole acetaldehyde <=> Methylimidazoleacetic acid. Methylimidazole acetaldehyde + NAD+ + H2O <=> Methylimidazoleacetic acid + NADH + H+ (R04996, EC 1.2.1.5). Catalysed by aldehyde dehydrogenase (NAD(P)+): Aldh-III.
  5alpha-Pregnane-3,20-dione <=> Progesterone. 5alpha-Pregnane-3,20-dione + NADP+ <=> Progesterone + NADPH + H+ (R02208, EC 1.3.1.22). Catalysed by 3-oxo-5-alpha-steroid 4-dehydrogenase 3 / polyprenol reductase: 124306973.
  Arachidonate <=> Phosphatidylcholine. Phosphatidylcholine + H2O <=> 1-Acyl-sn-glycero-3-phosphocholine + Arachidonate (R01317, EC 3.1.1.4). Catalysed by secretory phospholipase A2: 124302351; calcium-independent phospholipase A2: 124304350.
  Prostaglandin D2 <=> Prostaglandin H2. Prostaglandin H2 <=> Prostaglandin D2 (R02266, EC 5.3.99.2). Catalysed by prostaglandin-H2 D-isomerase / glutathione transferase: 124304623, 124308025.
  Nicotinamide-beta-riboside <=> Nicotinamide. Nicotinamide-beta-riboside + Orthophosphate <=> Nicotinamide + alpha-D-Ribose 1-phosphate (R02294, EC 2.4.2.1). Catalysed by purine-nucleoside phosphorylase: 124302940.
  Nicotinamide-beta-riboside <=> Nicotinamide D-ribonucleotide. Nicotinamide D-ribonucleotide + H2O <=> Nicotinamide-beta-riboside + Orthophosphate (R02323, EC 3.1.3.5). Catalysed by 5'-nucleotidase: Nt5b; 5'-nucleotidase: 124307201.
  Nicotinamide D-ribonucleotide <=> NAD+. ATP + Nicotinamide D-ribonucleotide <=> Diphosphate + NAD+ (R00137, EC 2.7.7.1, 2.7.7.18). Catalysed by nicotinamide mononucleotide adenylyltransferase: Nmnat.
  Nicotinamide-beta-riboside <=> Nicotinamide D-ribonucleotide. ATP + Nicotinamide-beta-riboside <=> ADP + Nicotinamide D-ribonucleotide (R02324, EC 2.7.1.22). Catalysed by nicotinamide/nicotinate riboside kinase: Nrk1.
  Bilirubin <=> Bilirubin beta-diglucuronide. 2 UDP-glucuronate + Bilirubin <=> 2 UDP + Bilirubin beta-diglucuronide (R02389, EC 2.4.1.17). Catalysed by glucuronosyltransferase: 124297403, 124297931, 124299000, 124299002, 124299003, 124299004, 124299007, 124300292, 124304967, 124305155, 124307037, 124308442, 124308446, 124308447, 124310319, 124310327.
  Bilirubin <=> Biliverdin. Bilirubin + NAD+ <=> Biliverdin + NADH + H+ (R02391, EC 1.3.1.24). Catalysed by biliverdin reductase / flavin reductase: 124305854.
  Bilirubin <=> Biliverdin. Bilirubin + NADP+ <=> Biliverdin + NADPH + H+ (R02393, EC 1.3.1.24). Catalysed by biliverdin reductase / flavin reductase: 124305854.
  Cysteamine <=> Hypotaurine. Cysteamine + Oxygen <=> Hypotaurine (R02467, EC 1.13.11.19). Catalysed by cysteamine dioxygenase: 124300119.
  Deoxycytidine <=> Deoxyuridine. Deoxycytidine + H2O <=> Deoxyuridine + Ammonia (R02485, EC 3.5.4.5). Catalysed by cytidine deaminase: 124305273.
  Deoxyuridine <=> dUMP. ATP + Deoxyuridine <=> ADP + dUMP (R02099, EC 2.7.1.145). Catalysed by deoxynucleoside kinase: dnk.
  Deoxyuridine <=> dUMP. dUMP + H2O <=> Deoxyuridine + Orthophosphate (R02102, EC 3.1.3.5, 3.1.3.89). Catalysed by 5'-nucleotidase: Nt5b; 5'-deoxynucleotidase: 124304163; 5'-nucleotidase: 124307201.
  Deoxyuridine <=> Uracil. Deoxyuridine + Orthophosphate <=> Uracil + 2-Deoxy-D-ribose 1-phosphate (R02484, EC 2.4.2.3, 2.4.2.1). Catalysed by uridine phosphorylase: 124298283; purine-nucleoside phosphorylase: 124302940.
  Cinnamoyl-CoA <=> trans-Cinnamate. ATP + trans-Cinnamate + CoA <=> AMP + Diphosphate + Cinnamoyl-CoA (R02255, EC 6.2.1.12). Catalysed by 4-coumarate--CoA ligase: 124307798.
  (R)-Lactaldehyde <=> Methylglyoxal. (R)-Lactaldehyde + NAD+ <=> Methylglyoxal + NADH + H+ (R02527, EC 1.1.1.79). Catalysed by glyoxylate/hydroxypyruvate reductase: 124306835.
  (R)-S-Lactoylglutathione <=> Methylglyoxal. (R)-S-Lactoylglutathione <=> Glutathione + Methylglyoxal (R02530, EC 4.4.1.5). Catalysed by lactoylglutathione lyase: 124308707.
  Prostaglandin F2alpha <=> Prostaglandin E2. Prostaglandin F2alpha + NADP+ <=> Prostaglandin E2 + NADPH + H+ (R02581, EC 1.1.1.184, 1.1.1.189). Catalysed by carbonyl reductase 1: 124309152; carbonyl reductase 3: 124309148.
  Prostaglandin E2 <=> Prostaglandin H2. Prostaglandin H2 <=> Prostaglandin E2 (R02265, EC 5.3.99.3). Catalysed by microsomal prostaglandin-E synthase 2: Su(P) (124298271); cytosolic prostaglandin-E synthase: p23 (124302288).
  N-Trimethyl-2-aminoethylphosphonate <=> CMP-N-trimethyl-2-aminoethylphosphonate. CTP + N-Trimethyl-2-aminoethylphosphonate <=> Diphosphate + CMP-N-trimethyl-2-aminoethylphosphonate (R02590, EC 2.7.7.15). Catalysed by choline-phosphate cytidylyltransferase: 124306197.
  CMP-N-trimethyl-2-aminoethylphosphonate <=> Diacylglyceryl-N-trimethyl-2-aminoethylphosphonate. CMP-N-trimethyl-2-aminoethylphosphonate + 1,2-Diacyl-sn-glycerol <=> CMP + Diacylglyceryl-N-trimethyl-2-aminoethylphosphonate (R04922, EC 2.7.8.2). Catalysed by choline/ethanolamine phosphotransferase: bbc.
  beta-D-Fructose 6-phosphate <=> alpha-D-Glucose 6-phosphate. alpha-D-Glucose 6-phosphate <=> beta-D-Fructose 6-phosphate (R02740, EC 5.3.1.9). Catalysed by glucose-6-phosphate isomerase: Pgi.
  2-Deoxy-D-ribose 1-phosphate <=> 2-Deoxy-D-ribose 5-phosphate (R02749, EC 5.4.2.7). Catalysed by phosphoglucomutase / phosphopentomutase: Pgm2a.
  2-Deoxy-D-ribose 5-phosphate <=> D-Glyceraldehyde 3-phosphate. 2-Deoxy-D-ribose 5-phosphate <=> D-Glyceraldehyde 3-phosphate + Acetaldehyde (R01066, EC 4.1.2.4). Catalysed by deoxyribose-phosphate aldolase: Dera (124301461).
  2-Deoxy-D-ribose 5-phosphate <=> Deoxyribose. 2-Deoxy-D-ribose 5-phosphate + ADP <=> Deoxyribose + ATP (R02750, EC 2.7.1.15). Catalysed by ribokinase: 124304704.
  P1,P4-Bis(5'-xanthosyl) tetraphosphate <=> XTP. P1,P4-Bis(5'-xanthosyl) tetraphosphate + H2O <=> XTP + Xanthosine 5'-phosphate (R02805, EC 3.6.1.17). Catalysed by bis(5'-nucleosidyl)-tetraphosphatase: Apf.
  XTP <=> Xanthosine 5'-phosphate. XTP + H2O <=> Xanthosine 5'-phosphate + Diphosphate (R02720, EC 3.6.1.66). Catalysed by XTP/dITP diphosphohydrolase: 124299183.
  5-Hydroxyindoleacetaldehyde <=> Serotonin. Serotonin + H2O + Oxygen <=> 5-Hydroxyindoleacetaldehyde + Ammonia + Hydrogen peroxide (R02908, EC 1.4.3.4). Catalysed by monoamine oxidase: 124299191.
  Pantetheine <=> Pantetheine 4'-phosphate. ATP + Pantetheine <=> ADP + Pantetheine 4'-phosphate (R02971, EC 2.7.1.33). Catalysed by type II pantothenate kinase: fbl.
  Leukotriene B4 <=> Leukotriene A4. Leukotriene A4 + H2O <=> Leukotriene B4 (R03057, EC 3.3.2.6). Catalysed by leukotriene-A4 hydrolase: 124310467.
  5(S)-HPETE <=> 5(S)-HETE. 2 Glutathione + 5(S)-HPETE <=> Glutathione disulfide + 5(S)-HETE + H2O (R07034, EC 1.11.1.12). Catalysed by phospholipid-hydroperoxide glutathione peroxidase: 124309201.
  3-Mercaptolactate <=> Mercaptopyruvate. 3-Mercaptolactate + NAD+ <=> Mercaptopyruvate + NADH + H+ (R03104, EC 1.1.1.27). Catalysed by L-lactate dehydrogenase: 124297039.

This pathway is Metabolic pathways - Neodiprion virginianus.
KEGG pathway nvg01100
